One subsystem of Lactobacillus johnsonii strain 117d (Tjmoutinho/Lactobacillus), a genome-scale metabolic model of Lactobacillus johnsonii: 4 reactions and 4 genes.
The model file names no subsystems; reactions are grouped by the subsystem or pathway that their identifiers have in BiGG, VMH, KEGG or MetaCyc, so a group may be only a fragment of its pathway.

1. beta-D-Galactosyl-1,4-beta-D-glucosylceramide galactohydrolase, EC 3.2.1.23
   H2O + LacCer <=> Galactose + Glucocerebroside  (cytosol)
   Genes: 33959_._334_._peg_._1027 or 33959_._334_._peg_._448

2. beta-D-Galactosyl-1,4-beta-D-glucosylceramide galactohydrolase, EC 3.2.1.23
   H2O + LacCer <=> beta D-Galactose + Glucocerebroside  (cytosol)
   Genes: 33959_._334_._peg_._1027 or 33959_._334_._peg_._448

3. Sphingomyelin cholinephosphohydrolase, EC 3.1.4.12
   H2O + Sphingomyelin <=> H+ + Ceramide + Phosphocholine  (cytosol)
   Genes: 33959_._334_._peg_._1175

4. Acylneuraminyl hydrolase, EC 3.2.1.18
   Neu5Ac + Cerebroside <=> H2O + GM4  (cytosol)
   Genes: 33959_._334_._peg_._321

Subsystem: Sphingolipid metabolism